A KEGG organism pathway
Organism: Lacticaseibacillus rhamnosus ATCC 8530 (Prokaryotes > Bacteria > Bacilli > Lacticaseibacillus)
Genes are placed on KEGG's reference pathway by orthology. The organism may not use every step.

Reactions:
* Malonyl-CoA + Acyl-carrier protein => Malonyl-[acyl-carrier protein]. Malonyl-CoA + Acyl-carrier protein <=> CoA + Malonyl-[acyl-carrier protein] (R01626, EC 2.3.1.39). Catalysed by [acyl-carrier-protein] S-malonyltransferase: LRHK_2115.
* Apo-[acyl-carrier protein] => Acyl-carrier protein. CoA + Apo-[acyl-carrier protein] <=> Adenosine 3',5'-bisphosphate + Acyl-carrier protein (R01625, EC 2.7.8.7). Catalysed by holo-[acyl-carrier protein] synthase: acpS (LRHK_2562).

This pathway is Mycolic acid biosynthesis - Lacticaseibacillus rhamnosus ATCC 8530.
KEGG pathway lra00074
Class: Metabolism > Lipid metabolism
